Butirosin and neomycin biosynthesis in Drosophila melanogaster
Subsystem of Path2Models BMID000000141998, a genome-scale metabolic model of Drosophila melanogaster. It holds 1 reaction.
The model assigns no subsystems; reactions are grouped by the KEGG pathway of their KEGG reaction, so a group may be only a fragment of its pathway. Arrows are two-way because the pipeline did not curate directions.

reaction | equation | compartment | EC | gene rule | PMID
FMNH2:NADP+ oxidoreductase | 2 H(+) + flavin mononucleotide + NADPH <=> FMNH2 + NADP(+) | intracellular | 1.5.1.-, 1.5.1.29, 1.5.1.38, 1.5.1.39 | - | -